One subsystem of 1431450.3 (emmamglass/PATHGENN), a genome-scale metabolic model of Helicobacter pylori PMSS1: 6 reactions and 11 genes.
The model file names no subsystems; reactions are grouped by the subsystem or pathway that their identifiers have in BiGG, VMH, KEGG or MetaCyc, so a group may be only a fragment of its pathway.
Gene identifiers with a prefix, such as hpn:HPIN_02235, appear to be sequence matches in KEGG and can belong to other species.

reaction | equation | compartment | EC | gene rule | PMID
CAT | 2 H2O2 → O2 + 2 H2O | cytosol | 1.11.1.21, 1.11.1.6 | hpn:HPIN_02235 or hen:HPSNT_02495 | -
(S)-2-Hydroxy-Acid Oxidase | Glycolate + O2 → H2O2 + Glyoxalate | cytosol | 1.1.3.15 | hpp:HPP12_0515 or ddl:Desdi_1809 or dao:Desac_0637 or hpb:HELPY_0705 or ftq:RO31_1351 | -
2-Keto-4-Hydroxyglutaric Aldolase | 4-Hydroxy-2-oxoglutarate ⇌ Pyruvate + Glyoxalate | cytosol | 4.1.3.16, 4.1.3.42 | hcn:HPB14_05135 | -
Glycolate dehydrogenase (NAD) | NAD + Glycolate ⇌ NADH + Glyoxalate + H+ | cytosol | 1.1.1.26, 1.1.1.29, 1.1.99.14 | hpb:HELPY_0093 | -
Formyltetrahydrofolate Hydrolase | H2O + 10-Formyltetrahydrofolate ⇌ Formate + H+ + Tetrahydrofolate | cytosol | 3.5.1.10 | hph:HPLT_07095 | -
Nad+ Oxidoreductase | NAD + Formate → NADH + CO2 | cytosol | 1.17.1.9, 1.2.1.2 | ade:Adeh_3756 | -

Subsystem: Glyoxylate and dicarboxylate metabolism